One subsystem of lane121s003978_shovill (franciscozorrilla/soil_auxo), a genome-scale metabolic model of an organism or community that the file does not name: 15 reactions and 22 genes.
The model file names no subsystems; reactions are grouped by the subsystem or pathway that their identifiers have in BiGG, VMH, KEGG or MetaCyc, so a group may be only a fragment of its pathway.

reaction | equation | compartment | EC | gene rule | PMID
Calcium transport via ABC system | ATP [cytosol] + Calcium [extracellular space] + H2O [cytosol] -> ADP [cytosol] + Calcium [cytosol] + H+ [cytosol] + Phosphate [cytosol] | several | 3.6.3.8 | contig00008_70 | -
Glycerol-3-phosphate dehydrogenase (ubiquinone-8) | Glycerol 3-phosphate + Ubiquinone-8 -> Dihydroxyacetone phosphate + Ubiquinol-8 | cytosol | - | contig00002_41 | -
Glycerol-3-phosphate dehydrogenase (demethylmenaquinone-8) | 2-Demethylmenaquinone 8 + Glycerol 3-phosphate -> 2-Demethylmenaquinol 8 + Dihydroxyacetone phosphate | cytosol | 1.1.99.5 | contig00002_41 | -
L-Lactate dehydrogenase (ubiquinone) | L-Lactate + Ubiquinone-8 -> Pyruvate + Ubiquinol-8 | cytosol | 1.1.2.3 | contig00018_24 and contig00018_25 and contig00018_26 | -
NADPH Quinone Reductase (Ubiquinone-8) | H+ + Nicotinamide adenine dinucleotide phosphate - reduced + Ubiquinone-8 -> Nicotinamide adenine dinucleotide phosphate + Ubiquinol-8 | cytosol | - | contig00014_116 | -
NADPH Quinone Reductase (2-Demethylmenaquinone-8) | 2-Demethylmenaquinone 8 + H+ + Nicotinamide adenine dinucleotide phosphate - reduced -> 2-Demethylmenaquinol 8 + Nicotinamide adenine dinucleotide phosphate | cytosol | - | contig00014_116 | -
Nitrite Reductase (NADH) | 5 H+ + 3 Nicotinamide adenine dinucleotide - reduced + Nitrite -> 2 H2O + 3 Nicotinamide adenine dinucleotide + Ammonium | cytosol | 1.7.1.15, 1.7.1.4 | contig00006_74 and contig00006_75 | -
Polyphosphate kinase | ATP + Phosphate -> ADP + Diphosphate | cytosol | - | contig00004_62 | -
Polyphosphate kinase | ATP + Diphosphate -> ADP + Inorganic triphosphate | cytosol | - | contig00001_627 or contig00004_62 | -
Quinol monooxygenase (Ubiquinol-8) | 2 O2 + Ubiquinol-8 -> 2 H+ + 2 Superoxide anion + Ubiquinone-8 | cytosol | - | - | -
Thioredoxin reductase (NADPH) | H+ + Nicotinamide adenine dinucleotide phosphate - reduced + Oxidized thioredoxin -> Nicotinamide adenine dinucleotide phosphate + Reduced thioredoxin | cytosol | 1.6.4.5, 1.8.1.9 | contig00001_223 or contig00005_254 or contig00006_192 or contig00008_129 or contig00011_100 or contig00017_36 or contig00017_93 or (contig00004_339 and contig00005_79) | -
Cytochrome oxidase bd (menaquinol-8: 2 protons) (periplasm) | 2 H+ [cytosol] + Menaquinol 8 [cytosol] + 0.5 O2 [cytosol] -> H2O [cytosol] + 2 H+ [periplasm] + Menaquinone 8 [cytosol] | several | - | contig00009_139 and contig00016_32 and contig00016_33 | -
Glycerol-3-phosphate dehydrogenase (menaquinone-8) | Glycerol 3-phosphate + Menaquinone 8 -> Dihydroxyacetone phosphate + Menaquinol 8 | cytosol | - | contig00002_41 | -
L-Lactate dehydrogenase (menaquinone) | L-Lactate + Menaquinone 8 -> Menaquinol 8 + Pyruvate | cytosol | 1.1.2.3 | contig00018_24 and contig00018_25 and contig00018_26 | -
NADPH Quinone Reductase (Menaquinone-8) | H+ + Menaquinone 8 + Nicotinamide adenine dinucleotide phosphate - reduced -> Menaquinol 8 + Nicotinamide adenine dinucleotide phosphate | cytosol | - | contig00014_116 | -

Genes: contig00008_70, contig00009_139, contig00016_32, contig00016_33, contig00002_41, contig00018_24, contig00018_25, contig00018_26, contig00014_116, contig00006_74, contig00006_75, contig00004_62, contig00001_627, contig00001_223, contig00005_254, contig00006_192, contig00008_129, contig00011_100, contig00017_36, contig00017_93, contig00004_339, contig00005_79

Subsystem: Oxidative Phosphorylation